# RNA degradation - Methanobacterium formicicum DSM1535
KEGG pathway mfi03018
Organism: Methanobacterium formicicum DSM1535 (Prokaryotes > Archaea > Methanobacteriota > Methanobacterium)
Projected from a reference pathway through KEGG orthologs, so not all of it need apply to this organism.
Only part of this genome's gene assignments is listed here.
Class: Genetic Information Processing > Folding, sorting and degradation

Genes:
eno (DSM1535_0294): Enolase [K01689; EC 4.2.1.11]
dnaK (DSM1535_1169): molecular chaperone DnaK [K04043]
cshA (DSM1535_2410): DEAD-box ATP-dependent RNA helicase CshA [K05592; EC 5.6.2.7]
DSM1535_2375: putative exosome complex exonuclease 1 [K11600]
DSM1535_2374: putative exosome complex exonuclease 2 [K12589]
